One subsystem of Lactobacillus rhamnosus strain Lrh18 (Tjmoutinho/Lactobacillus), a genome-scale metabolic model of Lacticaseibacillus rhamnosus: 8 reactions and 11 genes.
The model file names no subsystems; reactions are grouped by the subsystem or pathway that their identifiers have in BiGG, VMH, KEGG or MetaCyc, so a group may be only a fragment of its pathway.

reaction | equation | compartment | EC | gene rule | PMID
(S)-2-Methyl-3-oxopropanoyl-CoA:pyruvate carboxyltransferase | Pyruvate + D-methylmalonyl-CoA ⇌ Oxaloacetate + Propionyl-CoA | cytosol | 2.1.3.1 | 47715_._164_._peg_._931 | -
Malonyl-CoA:pyruvate carboxytransferase | Pyruvate + Malonyl-CoA ⇌ Acetyl-CoA + Oxaloacetate | cytosol | 2.1.3.1 | 47715_._164_._peg_._931 | -
propanoyl-CoA:formate C-propanoyltransferase | CoA + 2-Oxobutyrate ⇌ Formate + Propionyl-CoA | cytosol | 2.3.1.-, 2.3.1.54 | 47715_._164_._peg_._970 | -
propanoyl-CoA:phosphate propanoyltransferase | Phosphate + Propionyl-CoA ⇌ CoA + Propionyl phosphate | cytosol | 2.3.1.-, 2.3.1.222, 2.3.1.8 | 47715_._164_._peg_._2859 | -
ATP:propanoate phosphotransferase | ATP + Propionate ⇌ ADP + Propionyl phosphate | cytosol | 2.7.2.1, 2.7.2.15 | 47715_._164_._peg_._43 or 47715_._164_._peg_._739 | -
3-oxopropanoate:NADP+ oxidoreductase (CoA-malonylating) | NADP + CoA + 3-Oxopropanoate ⇌ NADPH + H+ + Malonyl-CoA | cytosol | 1.2.1.-, 1.2.1.18, 1.2.1.75 | 47715_._164_._peg_._121 | -
(S)-Methylmalonyl-CoA hydrolase | H2O + D-methylmalonyl-CoA ⇌ CoA + H+ + Methylmalonate | cytosol | 3.1.2.17 | 47715_._164_._peg_._2773 | -
2-Hydroxybutyrate:NAD+ oxidoreductase | NAD + 2-Hydroxybutyrate ⇌ NADH + H+ + 2-Oxobutyrate | cytosol | 1.1.1.27 | 47715_._164_._peg_._1291 or 47715_._164_._peg_._2066 or 47715_._164_._peg_._713 or 47715_._164_._peg_._991 | -

Genes: 47715_._164_._peg_._931, 47715_._164_._peg_._970, 47715_._164_._peg_._121, 47715_._164_._peg_._2859, 47715_._164_._peg_._43, 47715_._164_._peg_._739, 47715_._164_._peg_._2773, 47715_._164_._peg_._1291, 47715_._164_._peg_._2066, 47715_._164_._peg_._713, 47715_._164_._peg_._991

Subsystem: Propanoate metabolism